SRR9205571.asm1 (Gibbons-Lab/2021_microbiome_course_data): Lipids
Organism: an organism or community that the file does not name
6 reactions and 8 genes.
The model file names no subsystems; reactions are grouped by the subsystem or pathway that their identifiers have in BiGG, VMH, KEGG or MetaCyc, so a group may be only a fragment of its pathway.

- Decanoyl CoA + NAD+ <=> Trans-Dec-2-enoyl-CoA + H+ + NADH in the cytosol. Acyl CoA dehydrogenase  decanoyl CoA (EC 1.3.99.3), encoded by k141_82_18. MetaNetX MNXR95312.
- Dodecanoyl CoA n C120CoA + NAD+ <=> H+ + NADH + Trans Dodec 2 enoyl CoA in the cytosol. Acyl CoA dehydrogenase  dodecanoyl CoA, encoded by k141_82_18. MetaNetX MNXR95314.
- (S)-3-Hydroxydodecanoyl-CoA <=> H2O + Trans Dodec 2 enoyl CoA in the cytosol. 3 hydroxyacyl CoA dehydratase  3 hydroxydodecanoyl CoA (EC 4.2.1.17, 4.2.1.74), encoded by k141_101_214. Rhea 31075, 31076; KEGG R04170; MetaNetX MNXR97890.
- NAD+ + Palmitoyl-CoA (n-C16:0CoA) <=> H+ + Trans-Hexadec-2-enoyl-CoA + NADH in the cytosol. Acyl-CoA dehydrogenase (hexadecanoyl-CoA), encoded by k141_82_18. Rhea 46072, 46073; MetaNetX MNXR95316.
- S 3 Hydroxybutyryl CoA <=> Crotonoyl-CoA + H2O in the cytosol. 3 hydroxyacyl CoA dehydratase  3 hydroxybutanoyl CoA (EC 4.2.1.150, 4.2.1.17, 4.2.1.55), encoded by k141_101_214. Rhea 26558, 26559; KEGG R03026; MetaNetX MNXR97883.
- Acetyl-CoA + 17 H+ + 6 Malonyl CoA + 12 NADPH => 6 CO2 + 7 CoA + 5 H2O + 12 NADP+ + Tetradecanoate (n-C14:0) in the cytosol. B-ketoacyl synthetase (n-C14:0) (EC 2.3.1.41), encoded by (k141_23_171 and k141_34_379 and k141_47_276 and k141_94_26) or (k141_23_171 and k141_25_3 and k141_34_379 and k141_38_89 and k141_47_276). MetaNetX MNXR100917.

Genes: k141_82_18, k141_101_214, k141_23_171, k141_34_379, k141_47_276, k141_94_26, k141_25_3, k141_38_89